A KEGG organism pathway
Organism: Bifidobacterium longum BXY01 (Prokaryotes > Bacteria > Actinomycetota > Bifidobacterium)
Projected from a reference pathway through KEGG orthologs, so not all of it need apply to this organism.

Interactions and regulation (reference wiring, genes placed by orthology)
- Orthophosphate is linked to GS08_01795 [senX3]/GS08_08655 [senX3] (relation type not given).
- GS08_01795 [senX3]/GS08_08655 [senX3] activates GS08_01800 [regX3] by phosphorylation.
- GS08_01800 [regX3] induces expression of GS08_00655 [ALP], GS08_01805 [pstS] and GS08_01795 [senX3]/GS08_08655 [senX3].
- GS08_07475 [mtrB] activates GS08_07480 [mtrA] by phosphorylation.
- GS08_07480 [mtrA] induces expression of GS08_00005 [dnaA].
- GS08_01195 [glnD] activates GS08_01190 [glnB].

Genes
- GS08_00655: hypothetical protein [K01077; EC 3.1.3.1]
- GS08_01795: histidine kinase [K07768; EC 2.7.13.3]
- GS08_08655: ATPase [K07768; EC 2.7.13.3]
- GS08_01800: transcriptional regulator [K07776]
- GS08_01805: phosphate ABC transporter substrate-binding protein [K02040]
- GS08_00440: peptidase [K08372; EC 3.4.21.-]
- GS08_07475: histidine kinase [K07654; EC 2.7.13.3]
- GS08_07480: transcriptional regulator [K07670]
- GS08_00005: chromosomal replication initiation protein [K02313]
- GS08_00725: pilus assembly protein [K02283; EC 7.4.2.8]
- GS08_00730: pilus assembly protein [K12510]
- GS08_01195: protein-PII uridylyltransferase [K00990; EC 2.7.7.59]
- GS08_01190: nitrogen regulatory protein P-II 1 [K04751]
- GS08_06880: glutamine synthetase [K01915; EC 6.3.1.2]
- GS08_03250: glutamine synthetase [K01915; EC 6.3.1.2]
- GS08_02345: Crp/Fnr family transcriptional regulator [K10914]
- GS08_08605: phosphotyrosine protein phosphatase [K25307; EC 3.1.3.48]

The pathway described above: Two-component system - Bifidobacterium longum BXY01
KEGG pathway blx02020
Class: Environmental Information Processing > Signal transduction

Two-component signal transduction systems enable bacteria to sense, respond, and adapt to changes in their environment or in their intracellular state. Each two-component system consists of a sensor protein-histidine kinase (HK) and a response regulator (RR). In the prototypical two-component pathway, the sensor HK phosphorylates its own conserved His residue in response to a signal(s) in the environment. Subsequently, the phosphoryl group of HK is transferred onto a specific Asp residue on the RR. The activated RR can then effect changes in cellular physiology, often by regulating gene expression. Two-component pathways thus often enable cells to sense and respond to stimuli by inducing changes in transcription.
